698955.3 (emmamglass/bacterialvaginosis_interactions): Lysine biosynthesis
Organism: Gardnerella vaginalis 55152
3 reactions and 5 genes.
The model file names no subsystems; reactions are grouped by the subsystem or pathway that their identifiers have in BiGG, VMH, KEGG or MetaCyc, so a group may be only a fragment of its pathway.
The model names genes by KEGG entries, such as sgo:SGO_0459. These are probably homologs, not this organism's own genes.

- N-Succinyl-L-2,6-diaminopimelate + H2O <-> LL-2,6-Diaminopimelate + Succinate in the cytosol. N-Succinyl-LL-2,6-diaminoheptanedioate amidohydrolase (EC 3.5.1.18), encoded by sgo:SGO_0459.
- meso-2,6-Diaminopimelate + ATP + UDP-N-acetylmuramoyl-L-alanyl-D-glutamate -> UDP-N-acetylmuramoyl-L-alanyl-D-gamma-glutamyl-meso-2-6-diaminopimelate + ADP + Phosphate + H+ in the cytosol. Udp-N-Acetylmuramoyl-L-Alanyl-D-Glutamate:(L)-Meso-2,6-Diaminoheptanedioate Gamma-Ligase (Adp-Forming) (EC 6.3.2.13), encoded by bad:BAD_1085 or sanw:G7063_06460.
- ATP + Ala-Ala + UDP-N-acetylmuramoyl-L-alanyl-D-gamma-glutamyl-meso-2-6-diaminopimelate <-> UDP-N-acetylmuramoyl-L-alanyl-D-glutamyl-6-carboxy-L-lysyl-D-alanyl- D-alanine + ADP + Phosphate + H+ in the cytosol. UDP-N-acetylmuramoyl-L-alanyl-D-glutamyl-meso-2,6-diaminopimeloyl-D-alanyl-D-alanine synthetase (EC 6.3.2.10, 6.3.2.15), encoded by gvh:HMPREF9231_1087 or slac:SKTS_14590.

Genes: sgo:SGO_0459, bad:BAD_1085, sanw:G7063_06460, gvh:HMPREF9231_1087, slac:SKTS_14590